YK0001 (franciscozorrilla/melanie_screen_GEMs): Starch and sucrose metabolism
Organism: an organism or community that the file does not name
4 reactions and 5 genes.
The model file names no subsystems; reactions are grouped by the subsystem or pathway that their identifiers have in BiGG, VMH, KEGG or MetaCyc, so a group may be only a fragment of its pathway.

1. Beta-glucoside kinase
   ATP + H2O + Cellobiose -> ADP + D-Glucose 6-phosphate + D-Glucose + H+  (cytosol)
   Genes: NZ_CP059048_1_1421

2. Maltose 6  phosphate glucosidase, EC 3.2.1.122
   H2O + Maltose 6'-phosphate -> D-Glucose 6-phosphate + D-Glucose  (cytosol)

3. Alpha glucosidase, EC 3.2.1.20
   H2O + Maltose -> 2 D-Glucose  (cytosol)
   Genes: NZ_CP059048_1_1697 or NZ_CP059048_1_1700 or NZ_CP059048_1_621

4. Maltose phosphorylase, EC 2.4.1.8
   Maltose + Phosphate -> D-Glucose + Beta D Glucose 1 phosphate  (cytosol)
   Genes: NZ_CP059048_1_1696